Shewanella_baltica_S32_bc27_testmultiplegenomes (TheMEMOLab/SalmonMicrobialGenomeAtlas_SMGA): Exchange and demand reactions
Organism: Shewanella baltica
5 reactions.

Boundary reactions, cytosol, both ways: S-Adenosyl-4-methylthio-2-oxobutanoate.
Boundary reactions, extracellular space, both ways: Methane; Enterochelin; Fe-enterobactin; Tungstate.